Tyrosine, Tryptophan, and Phenylalanine Metabolism in Escherichia coli str. K-12 substr. MG1655 (genome 511145.185)
Subsystem of BiGGr 511145_185, a genome-scale metabolic model of Escherichia coli str. K-12 substr. MG1655 (genome 511145.185). It holds 24 reactions and 24 genes.
The model file names no subsystems; reactions are grouped by the subsystem or pathway that their identifiers have in BiGG, VMH, KEGG or MetaCyc, so a group may be only a fragment of its pathway.

1. 3-deoxy-D-arabino-heptulosonate 7-phosphate synthetase (DDPA), EC 2.5.1.54
   D-erythrose 4-phosphate(2-) + water + phosphonatoenolpyruvate → 7-phospho-2-dehydro-3-deoxy-D-arabino-heptonate + hydrogenphosphate  (cytosol)
   Genes: HJCJAKPC_00933 or HJCJAKPC_02786 or HJCJAKPC_01833
   Rhea 14717

2. 3-dehydroquinate synthase (DHQS), EC 4.2.3.4
   7-phospho-2-dehydro-3-deoxy-D-arabino-heptonate → 3-dehydroquinate + hydrogenphosphate  (cytosol)
   Genes: HJCJAKPC_00156
   Rhea 21968

3. 3-dehydroquinate dehydratase, irreversible (DHQTi), EC 4.2.1.10
   3-dehydroquinate → 3-dehydroshikimate + water  (cytosol)
   Genes: HJCJAKPC_01845
   Rhea 21096

4. shikimate dehydrogenase (SHK3Dr), EC 1.1.1.25, 1.1.1.282
   3-dehydroshikimate + hydron + NADPH(4-) ⇌ NADP(3-) + shikimate  (cytosol)
   Genes: HJCJAKPC_00264 or HJCJAKPC_01846
   Rhea 17737

5. Quinate dehydrogenase (NADP) (QUINDHyi)
   NADP(3-) + (-)-quinic acid → 3-dehydroquinate + 2 hydron + NADPH(4-)  (cytosol)
   Genes: HJCJAKPC_01846
   Rhea 18425

6. indole-3-glycerol-phosphate synthase (IGPS), EC 4.1.1.48
   1-(2-carboxylatophenylamino)-1-deoxy-D-ribulose 5-phosphate(3-) + hydron → (1S,2R)-1-C-(indol-3-yl)glycerol 3-phosphate(2-) + carbon dioxide + water  (cytosol)
   Genes: HJCJAKPC_02281
   Rhea 23476

7. tryptophan synthase (indoleglycerol phosphate) (TRPS3), EC 4.1.2.8, 4.2.1.20
   (1S,2R)-1-C-(indol-3-yl)glycerol 3-phosphate(2-) → glyceraldehyde 3-phosphate(2-) + 3H-indole  (cytosol)
   Genes: HJCJAKPC_02283 and HJCJAKPC_02282

8. Tryptophanase (L-tryptophan) (TRPAS2), EC 4.1.99.1
   water + L-tryptophan zwitterion ⇌ 3H-indole + ammonium + pyruvate  (cytosol)
   Genes: HJCJAKPC_04246

9. tryptophan synthase (indole) (TRPS2), EC 4.2.1.122, 4.2.1.20
   3H-indole + L-serine → water + L-tryptophan zwitterion  (cytosol)
   Genes: HJCJAKPC_02283 and HJCJAKPC_02282

10. tryptophan synthase (indoleglycerol phosphate) (TRPS1), EC 4.2.1.20
   (1S,2R)-1-C-(indol-3-yl)glycerol 3-phosphate(2-) + L-serine → glyceraldehyde 3-phosphate(2-) + water + L-tryptophan zwitterion  (cytosol)
   Genes: HJCJAKPC_02283 and HJCJAKPC_02282

11. prephenate dehydratase (PPNDH), EC 4.2.1.51, 4.2.1.91
   hydron + prephenate(2-) → carbon dioxide + water + keto-phenylpyruvate  (cytosol)
   Genes: HJCJAKPC_00935

12. phenylalanine transaminase (PHETA1), EC 2.6.1.1, 2.6.1.5, 2.6.1.57
   2-oxoglutarate(2-) + L-phenylalanine zwitterion ⇌ L-glutamate(1-) + keto-phenylpyruvate  (cytosol)
   Genes: HJCJAKPC_03898 or HJCJAKPC_02612 or HJCJAKPC_04185
   Rhea 25152

13. tyrosine transaminase (TYRTA), EC 2.6.1.1, 2.6.1.5, 2.6.1.57
   2-oxoglutarate(2-) + L-tyrosine ⇌ 3-(4-hydroxyphenyl)pyruvate + L-glutamate(1-)  (cytosol)
   Genes: HJCJAKPC_03898 or HJCJAKPC_02612 or HJCJAKPC_04185
   Rhea 15093

14. shikimate kinase (SHKK), EC 2.7.1.71
   ATP(4-) + shikimate → ADP(3-) + hydron + 3-phosphonatoshikimate(3-)  (cytosol)
   Genes: HJCJAKPC_00155 or HJCJAKPC_03151
   Rhea 13121

15. 3-phosphoshikimate 1-carboxyvinyltransferase (PSCVT), EC 2.5.1.19
   phosphonatoenolpyruvate + 3-phosphonatoshikimate(3-) ⇌ 5-O-(1-carboxylatovinyl)-3-phosphonatoshikimate + hydrogenphosphate  (cytosol)
   Genes: HJCJAKPC_02632
   Rhea 21256

16. chorismate synthase (CHORS), EC 4.2.3.5
   5-O-(1-carboxylatovinyl)-3-phosphonatoshikimate → chorismate(2-) + hydrogenphosphate  (cytosol)
   Genes: HJCJAKPC_01208
   Rhea 21020

17. anthranilate synthase (ANS), EC 4.1.3.27
   chorismate(2-) + L-glutamine → anthranilate + L-glutamate(1-) + hydron + pyruvate  (cytosol)
   Genes: HJCJAKPC_02280 and HJCJAKPC_02279
   Rhea 21732

18. anthranilate phosphoribosyltransferase (ANPRT), EC 2.4.2.18
   anthranilate + 5-O-phosphonato-alpha-D-ribofuranosyl diphosphate(5-) → diphosphate(3-) + N-(5-phosphonato-beta-D-ribosyl)anthranilate  (cytosol)
   Genes: HJCJAKPC_02280
   Rhea 11768

19. phosphoribosylanthranilate isomerase (irreversible) (PRAIi), EC 5.3.1.24
   N-(5-phosphonato-beta-D-ribosyl)anthranilate → 1-(2-carboxylatophenylamino)-1-deoxy-D-ribulose 5-phosphate(3-)  (cytosol)
   Genes: HJCJAKPC_02281
   Rhea 21540

20. acetyl-CoA:anthranilate acetyltransferase (ACANTHAT)
   acetyl-CoA(4-) + anthranilate → N-acetylanthranilate + coenzyme A(4-)  (cytosol)
   Genes: HJCJAKPC_02078
   Rhea 28550

21. chorismate mutase (CHORM), EC 5.4.99.5
   chorismate(2-) → prephenate(2-)  (cytosol)
   Genes: HJCJAKPC_00935 or HJCJAKPC_00934

22. prephenate dehydrogenase (PPND), EC 1.3.1.12
   NAD(1-) + prephenate(2-) → 3-(4-hydroxyphenyl)pyruvate + carbon dioxide + NADH(2-)  (cytosol)
   Genes: HJCJAKPC_00934

23. phospho-L-tyrosine phosphatase (periplasmic) (TYRPpp)
   water + O(4)-phosphonatotyrosine(2-) → hydrogenphosphate + L-tyrosine  (periplasm)
   Genes: HJCJAKPC_03896

24. Quinate dehydrogenase (QUINDH), EC 1.1.1.24, 1.1.1.282
   NAD(1-) + (-)-quinic acid → 3-dehydroquinate + 2 hydron + NADH(2-)  (cytosol)
   Genes: HJCJAKPC_01846
   Rhea 22364

Genes: HJCJAKPC_00264, HJCJAKPC_01846, HJCJAKPC_04246, HJCJAKPC_02283, HJCJAKPC_02282, HJCJAKPC_02632, HJCJAKPC_02280, HJCJAKPC_02279, HJCJAKPC_00935, HJCJAKPC_00934, HJCJAKPC_01208, HJCJAKPC_02281, HJCJAKPC_01845, HJCJAKPC_00933, HJCJAKPC_02786, HJCJAKPC_01833, HJCJAKPC_03898, HJCJAKPC_02612, HJCJAKPC_04185, HJCJAKPC_02078, HJCJAKPC_03896, HJCJAKPC_00155, HJCJAKPC_03151, HJCJAKPC_00156